Generated by homology with MetaCyc database (JunGeng/Microbiota-D3): sucrose degradation IV (sucrose phosphorylase)
Organism: Streptococcus mutans UA159
3 reactions and 3 genes.

- ATP + beta-D-fructofuranose -> ADP + beta-D-fructofuranose 6-phosphate + H+ in the system. fructokinase;ATP:D-fructose 6-phosphotransferase;manno(fructo)kinase (EC 2.7.1.4), encoded by NP_722157.1.
- D-glucose-6-phosphate <-> beta-D-fructofuranose 6-phosphate in the system. phosphohexose isomerase;phosphoglucose isomerase;glucose-6-phosphate isomerase;Glucose-6-phosphate isomerase;glucose 6-phosphate isomerase (EC 5.3.1.9), encoded by NP_720764.1.
- alpha-D-glucopyranose 1-phosphate <-> D-glucose-6-phosphate in the system. phosphoglucomutase;alpha-phosphoglucomutase (EC 5.4.2.2), encoded by NP_721469.1.